Cardiolipin Biosynthesis CL(a-13:0/i-13:0/18:2(9Z,11Z)/i-15:0)[rac] (PW386391)

Organism: Homo sapiens
Category: Metabolic

Reactions among these elements
1. Dihydroxyacetone phosphate + NADH => Glycerol 3-phosphate + NAD; catalyst: Glycerol-3-phosphate dehydrogenase [NAD(+)], cytoplasmic (GPD1)
2. Anteisotridecanoyl-CoA + Glycerol 3-phosphate => Coenzyme A + LysoPA(a-13:0/0:0); catalyst: Glycerol-3-phosphate acyltransferase (GPAM)
3. LysoPA(a-13:0/0:0) + Isotridecanoyl-CoA => PA(a-13:0/i-13:0) + Coenzyme A; catalyst: 1-Acyl-sn-glycerol-3-phosphate acyltransferase epsilon (AGPAT5)
4. Cytidine triphosphate + PA(a-13:0/i-13:0) => Pyrophosphate + CDP-DG(a-13:0/i-13:0); catalyst: Phosphatidate cytidylyltransferase 2 (CDS2)
5. CDP-DG(a-13:0/i-13:0) + Glycerol 3-phosphate => PGP(a-13:0/i-13:0) + Cytidine monophosphate; catalyst: CDP-diacylglycerol--glycerol-3-phosphate 3-phosphatidyltransferase, mitochondrial (PGS1)

Proteins
Glycerol-3-phosphate dehydrogenase [NAD(+)], cytoplasmic (GPD1, P21695); 1-Acyl-sn-glycerol-3-phosphate acyltransferase epsilon (AGPAT5, Q9NUQ2); Phosphatidate cytidylyltransferase 2 (CDS2, O95674); CDP-diacylglycerol--glycerol-3-phosphate 3-phosphatidyltransferase, mitochondrial (PGS1, Q32NB8); Phosphatidylglycerophosphatase and protein-tyrosine phosphatase 1 (PTPMT1, Q8WUK0); Cardiolipin synthase (CRLS1, Q9UJA2); Glycerol-3-phosphate acyltransferase

Genes in the diagram
GPAM

Metabolites
Anteisotridecanoyl-CoA; CDP-DG(18:2(9Z,11Z)/i-15:0); CDP-DG(a-13:0/i-13:0); Coenzyme A; Cytidine monophosphate; Cytidine triphosphate; Dihydroxyacetone phosphate; Glycerol 3-phosphate; Hydrogen Ion; Isotridecanoyl-CoA; LysoPA(a-13:0/0:0); NAD; NADH; PA(a-13:0/i-13:0); PG(16:0/16:0); PGP(a-13:0/i-13:0); Phosphate; Pyrophosphate; Water

Summary
Cardiolipin (CL) is an important component of the inner mitochondrial membrane where it constitutes about 20% of the total lipid composition. It is essential for the optimal function of numerous enzymes that are involved in mitochondrial energy metabolism (Wikipedia). Cardiolipin biosynthesis occurs mainly in the mitochondria, but there also exists an alternative synthesis route for CDP-diacylglycerol that takes place in the endoplasmic reticulum. This second route may supplement this pathway. All membrane-localized enzymes are coloured dark green in the image. First, dihydroxyacetone phosphate (or glycerone phosphate) from glycolysis is used by the cytosolic enzyme glycerol-3-phosphate dehydrogenase [NAD(+)] to synthesize sn-glycerol 3-phosphate. Second, the mitochondrial outer membrane enzyme glycerol-3-phosphate acyltransferase esterifies an acyl-group to the sn-1 position of sn-glycerol 3-phosphate to form 1-acyl-sn-glycerol 3-phosphate (lysophosphatidic acid or LPA). Third, the enzyme 1-acyl-sn-glycerol-3-phosphate acyltransferase converts LPA into phosphatidic acid (PA or 1,2-diacyl-sn-glycerol 3-phosphate) by esterifying an acyl-group to the sn-2 position of the glycerol backbone. PA is then transferred to the inner mitochondrial membrane to continue cardiolipin synthesis. Fourth, magnesium-dependent phosphatidate cytidylyltransferase catalyzes the conversion of PA into CDP-diacylglycerol. Fifth, CDP-diacylglycerol--glycerol-3-phosphate 3-phosphatidyltransferase synthesizes phosphatidylglycerophosphate (PGP). Sixth, phosphatidylglycerophosphatase and protein-tyrosine phosphatase dephosphorylates PGP to form phosphatidylglycerol (PG). Last, cardiolipin synthase catalyzes the synthesis of cardiolipin by transferring a phosphatidyl group from a second CDP-diacylglycerol to PG. It requires a divalent metal cation cofactor.

References
PMID 16678169, PMID 21173190, PMID 22409430, PMID 16460752